Gut microbiome atlas model msp_0808: Steroid hormone biosynthesis
Organism: [Clostridium] sp. CAG:288 (metagenomic species pangenome msp_0808)
6 reactions.
The model file names no subsystems; reactions are grouped by the subsystem or pathway that their identifiers have in BiGG, VMH, KEGG or MetaCyc, so a group may be only a fragment of its pathway.

1. 5alpha-pregnane-3,20-dione:NADP+ 5-oxidoreductase, EC 1.3.1.30
   NADPH + H+ + Progesterone -> NADP + 5alpha-Pregnane-3,20-dione  (cytosol)

2. 3beta-Hydroxyandrost-5-en-17-one 3-sulfate sulfohydrolase, EC 3.1.6.2
   H2O + Dehydroepiandrosterone sulfate -> Sulfate + H+ + DHA  (cytosol)

3. Cholesterol-sulfate sulfohydrolase, EC 3.1.6.2
   Sulfate + Cholesterol <-> H2O + Cholesterol sulfate  (cytosol)

4. Pregnenolone-sulfate sulfohydrolase, EC 3.1.6.2
   Sulfate + Pregnenolone <-> H2O + Pregnenolone sulfate  (cytosol)

5. Estrone 3-sulfate sulfohydrolase, EC 3.1.6.1
   H2O + Estrone 3-sulfate -> Sulfate + H+ + Estrone  (cytosol)

6. 5alpha-Dihydrodeoxycorticosterone:NADP+ 5-oxidoreductase, EC 1.3.1.30
   NADPH + H+ + DOC <-> NADP + Allopregnane-21-ol-3,20-dione  (cytosol)